SRR9275468.asm1 (Gibbons-Lab/2021_microbiome_course_data): Transport, Outer Membrane
Organism: an organism or community that the file does not name
40 reactions and 9 genes.
The model file names no subsystems; reactions are grouped by the subsystem or pathway that their identifiers have in BiGG, VMH, KEGG or MetaCyc, so a group may be only a fragment of its pathway.

1. 2 5 diketo D gluconate transport via diffusion  extracellular to periplasm (25DKGLCNtex)
   2,5-diketo-D-gluconate [extracellular space] <-> 2,5-diketo-D-gluconate [periplasm]

2. Ketogluconate transport via diffusion  extracellular to periplasm (2DHGLCNtex)
   2-Dehydro-D-gluconate [extracellular space] <-> 2-Dehydro-D-gluconate [periplasm]

3. 3-methylbutanoic acid transport via diffusion (extracellular to periplasm) (3MBtex)
   3-Methylbutanoic acid [extracellular space] <-> 3-Methylbutanoic acid [periplasm]

4. 4 Oxopentanoate transport via diffusion (4OXPTNtex)
   4 Oxopentanoate [extracellular space] <-> 4 Oxopentanoate [periplasm]

5. Ampicilin transport  extracellular (APCtex)
   Ampicillin [extracellular space] <-> Ampicillin [periplasm]

6. L Carnosine transport via diffusion  extracellular to periplasm (CARNtex)
   L-Carnosine [extracellular space] <-> L-Carnosine [periplasm]

7. Chloramphenicol transport via TolC system (CMtpp)
   Chloramphenicol [periplasm] + H+ [periplasm] -> Chloramphenicol [extracellular space] + H+ [cytosol]
   Genes: k79_339_38 or (k79_327_51 and k79_361_50) or (k79_197_20 and k79_327_50 and k79_361_50)

8. Co transport via diffusion (extracellular to periplasm) (COt_1)
   Carbon monoxide [extracellular space] <-> Carbon monoxide [periplasm]
   Genes: none (spontaneous)

9. Doxorubicin transport via TolC system (DOXRBCNtpp)
   Doxorubicin [periplasm] + H+ [periplasm] -> Doxorubicin [extracellular space] + H+ [cytosol]
   Genes: k79_327_51 and k79_361_50

10. Ferric-dicitrate transport via ton system (extracellular) (FE3DCITtonex)
   Fe(III)dicitrate [extracellular space] + H+ [periplasm] -> Fe(III)dicitrate [periplasm] + H+ [cytosol]
   Genes: k79_377_44

11. Fe-enterobactin transport via ton system (extracellular) (FEENTERtonex)
   Fe-enterobactin [extracellular space] + H+ [periplasm] -> Fe-enterobactin [periplasm] + H+ [cytosol]
   Genes: k79_140_26

12. Fusidic acid transport via TolC system (FUSAtpp)
   Fusidic acid [periplasm] + H+ [periplasm] -> Fusidic acid [extracellular space] + H+ [cytosol]
   Genes: k79_327_51 and k79_361_50

13. Bicarbonate transport via diffusion (extracellular to periplasm) (HCO3tex)
   Bicarbonate [extracellular space] <-> Bicarbonate [periplasm]

14. Heptanoate transport via diffusion  extracellular to periplasm (HPAtexi)
   Heptanoate [extracellular space] -> Heptanoate [periplasm]

15. Maltohexaose transport via diffusion (extracellular to periplasm) irreversible (MALTHXtexi)
   Maltohexaose [extracellular space] -> Maltohexaose [periplasm]

16. MaltoseMaltotriose transport via diffusion (extracellular to periplasm) irreversible (MALTtexi)
   Maltose [extracellular space] -> Maltose [periplasm]

17. 1-O-methyl-Beta-D-glucuronate via diffusion (extracellular) (METGLCURtex)
   1-O-methyl-Beta-D-glucuronate [extracellular space] <-> 1-O-methyl-Beta-D-glucuronate [periplasm]

18. M xylene  outer membrane porin transport (M_Xylt1)
   M-Xylene [extracellular space] <-> M-Xylene [periplasm]

19. Nitrogen exchange, diffusion (extra-organism to periplasm) (N2tex)
   Nitrogen [extracellular space] <-> Nitrogen [periplasm]

20. 7 Phenylheptanoic acid transport via diffusion  extracellular to periplasm (PHEHPAtexi)
   7 Phenylheptanoic acid [extracellular space] -> 7 Phenylheptanoic acid [periplasm]

21. 6 Phenylhexanoic transport via diffusion  extracellular to periplasm (PHEHXAtexi)
   6 Phenylhexanoic acid [extracellular space] -> 6 Phenylhexanoic acid [periplasm]

22. 8 Phenyloctanoic acid transport via diffusion  extracellular to periplasm (PHEOCTAtexi)
   8 Phenyloctanoic acid [extracellular space] -> 8 Phenyloctanoic acid [periplasm]

23. 5 Phenylvaleric acid transport via diffusion  extracellular to periplasm (PHEPTtexi)
   5 phenylvaleric acid [extracellular space] -> 5 phenylvaleric acid [periplasm]

24. Pentanoate transport via diffusion (extracellular to periplasm) (PTAtex)
   Pentanoate [extracellular space] <-> Pentanoate [periplasm]

25. P xylene  outer membrane porin transport (P_Xylt1)
   P-methyltoluene [extracellular space] <-> P-methyltoluene [periplasm]

26. R 3 Hydroxy acid transport diffusion C50  extracellular to periplasm (RHA50tex)
   3 Hydroxypentanoic acid [periplasm] <-> 3 Hydroxypentanoic acid [extracellular space]

27. R 3 Hydroxy acid transport diffusion C70  extracellular to periplasm (RHA70tex)
   3 hydroxyheptanoic acid [periplasm] <-> 3 hydroxyheptanoic acid [extracellular space]

28. R 3 Hydroxyphenyl acid transport diffusion C50  extracellularperiplasm (RHAP50tex)
   3 Hydroxy 5 phenylpentanoic acic [periplasm] <-> 3 Hydroxy 5 phenylpentanoic acic [extracellular space]

29. R 3 Hydroxyphenyl acid transport diffusion C60  extracellularperiplasm (RHAP60tex)
   3 Hydroxy 6 phenylhexanoic acid [periplasm] <-> 3 Hydroxy 6 phenylhexanoic acid [extracellular space]

30. R 3 Hydroxyphenyl acid transport diffusion C70  extracellularperiplasm (RHAP70tex)
   3 Hydroxy 7 phenylheptanoic acid [periplasm] <-> 3 Hydroxy 7 phenylheptanoic acid [extracellular space]

31. R 3 Hydroxyphenyl acid transport diffusion C80  extracellularperiplasm (RHAP80tex)
   3 Hydroxy 8 phenyloctanoic acid [periplasm] <-> 3 Hydroxy 8 phenyloctanoic acid [extracellular space]

32. Salmochelin S4 Fe III transport via ton system extracellular (SALCHS4FEtonex)
   H+ [periplasm] + Salmochelin-S4-Fe-III [extracellular space] -> H+ [cytosol] + Salmochelin-S4-Fe-III [periplasm]
   Genes: k79_228_16 or k79_377_44

33. Siroheme ton dependend transport system  extracellular to periplasm (SHEMEtonex)
   H+ [periplasm] + Siroheme [extracellular space] -> H+ [cytosol] + Siroheme [periplasm]
   Genes: k79_22_42

34. Trinitrotoluene transport via diffusion  extracellular to periplasm  irreversible (TNTtex)
   2 4 6 Trinitrotoluene [extracellular space] -> 2 4 6 Trinitrotoluene [periplasm]

35. Toluene  outer membrane porin transport (TOLtex)
   Toluene [extracellular space] <-> Toluene [periplasm]

36. Tetracycline transport via TolC system (TTRCYCtpp)
   H+ [periplasm] + Tetracycline [periplasm] -> H+ [cytosol] + Tetracycline [extracellular space]
   Genes: k79_339_38 or (k79_327_51 and k79_361_50) or (k79_197_20 and k79_327_50 and k79_361_50)

37. Novobiocin transport via diffusion (extracellular to periplasm) (NOVBCNtex)
   Novobiocin [extracellular space] <-> Novobiocin [periplasm]
   Genes: none (spontaneous)

38. Novobiocin transport via TolC system (NOVBCNtpp)
   H+ [periplasm] + Novobiocin [periplasm] -> H+ [cytosol] + Novobiocin [extracellular space]
   Genes: k79_327_51 and k79_361_50

39. Protoheme transport irreversible out via diffusion (periplasm to extracellular) (PHEMEtiex)
   Protoheme [periplasm] -> Protoheme [extracellular space]

40. Heme ton dependend transport system  extracellular to periplasm (PHEMEtonex)
   H+ [periplasm] + Protoheme [extracellular space] -> H+ [cytosol] + Protoheme [periplasm]
   Genes: k79_22_42

Genes: k79_339_38, k79_327_51, k79_361_50, k79_197_20, k79_327_50, k79_377_44, k79_140_26, k79_22_42, k79_228_16